A KEGG organism pathway
Organism: Aeromonas bestiarum (Prokaryotes > Bacteria > other Gammaproteobacteria > Aeromonas)
Projected from a reference pathway through KEGG orthologs, so not all of it need apply to this organism.

## Reaction sequence 1
1. Acetyl-[acyl-carrier protein] + Malonyl-[acyl-carrier protein] => Acetoacetyl-[acp]. Acetyl-[acyl-carrier protein] + Malonyl-[acyl-carrier protein] <=> Acetoacetyl-[acp] + CO2 + Acyl-carrier protein (R04355, EC 2.3.1.179, 2.3.1.41). Catalysed by 3-oxoacyl-[acyl-carrier-protein] synthase I: IU367_04455, fabB (IU367_09465); 3-oxoacyl-[acyl-carrier-protein] synthase II: IU367_04470, fabF (IU367_11025).
2. Acetoacetyl-[acp] => (3R)-3-Hydroxybutanoyl-[acyl-carrier protein]. (3R)-3-Hydroxybutanoyl-[acyl-carrier protein] + NADP+ <=> Acetoacetyl-[acp] + NADPH + H+ (R04533, EC 1.1.1.100). Catalysed by 3-oxoacyl-[acyl-carrier protein] reductase: fabG (IU367_04465), fabG (IU367_11035), IU367_11850, IU367_19465.
3. (3R)-3-Hydroxybutanoyl-[acyl-carrier protein] => But-2-enoyl-[acyl-carrier protein]. (3R)-3-Hydroxybutanoyl-[acyl-carrier protein] <=> But-2-enoyl-[acyl-carrier protein] + H2O (R04428, EC 4.2.1.59). Catalysed by 3-hydroxyacyl-[acyl-carrier protein] dehydratase / trans-2-decenoyl-[acyl-carrier protein] isomerase: fabA (IU367_10865); 3-hydroxyacyl-[acyl-carrier-protein] dehydratase: fabZ (IU367_16045).
4. But-2-enoyl-[acyl-carrier protein] => Butyryl-[acp]. Butyryl-[acp] + NAD+ <=> But-2-enoyl-[acyl-carrier protein] + NADH + H+ (R04429, EC 1.3.1.9). Catalysed by enoyl-[acyl-carrier protein] reductase / trans-2-enoyl-CoA reductase (NAD+): IU367_00275, IU367_08555.
5. Butyryl-[acp] + Malonyl-[acyl-carrier protein] => 3-Oxohexanoyl-[acp]. Butyryl-[acp] + Malonyl-[acyl-carrier protein] <=> 3-Oxohexanoyl-[acp] + CO2 + Acyl-carrier protein (R04952, EC 2.3.1.179, 2.3.1.41). Catalysed by 3-oxoacyl-[acyl-carrier-protein] synthase I: IU367_04455, fabB; 3-oxoacyl-[acyl-carrier-protein] synthase II: IU367_04470, fabF.
6. 3-Oxohexanoyl-[acp] => (3R)-3-Hydroxyhexanoyl-[acyl-carrier protein]. (3R)-3-Hydroxyhexanoyl-[acyl-carrier protein] + NADP+ <=> 3-Oxohexanoyl-[acp] + NADPH + H+ (R04953, EC 1.1.1.100). Catalysed by 3-oxoacyl-[acyl-carrier protein] reductase: fabG, IU367_11850, IU367_19465.
7. (3R)-3-Hydroxyhexanoyl-[acyl-carrier protein] => trans-Hex-2-enoyl-[acp]. (3R)-3-Hydroxyhexanoyl-[acyl-carrier protein] <=> trans-Hex-2-enoyl-[acp] + H2O (R04954, EC 4.2.1.59). Catalysed by 3-hydroxyacyl-[acyl-carrier protein] dehydratase / trans-2-decenoyl-[acyl-carrier protein] isomerase: fabA; 3-hydroxyacyl-[acyl-carrier-protein] dehydratase: fabZ.
8. trans-Hex-2-enoyl-[acp] => Hexanoyl-[acp]. Hexanoyl-[acp] + NAD+ <=> trans-Hex-2-enoyl-[acp] + NADH + H+ (R04955, EC 1.3.1.9). Catalysed by enoyl-[acyl-carrier protein] reductase / trans-2-enoyl-CoA reductase (NAD+): IU367_00275, IU367_08555.
9. Hexanoyl-[acp] + Malonyl-[acyl-carrier protein] => 3-Oxooctanoyl-[acp]. Hexanoyl-[acp] + Malonyl-[acyl-carrier protein] <=> 3-Oxooctanoyl-[acp] + CO2 + Acyl-carrier protein (R04957, EC 2.3.1.179, 2.3.1.41). Catalysed by 3-oxoacyl-[acyl-carrier-protein] synthase I: IU367_04455, fabB; 3-oxoacyl-[acyl-carrier-protein] synthase II: IU367_04470, fabF.
10. 3-Oxooctanoyl-[acp] => (3R)-3-Hydroxyoctanoyl-[acyl-carrier protein]. (3R)-3-Hydroxyoctanoyl-[acyl-carrier protein] + NADP+ <=> 3-Oxooctanoyl-[acp] + NADPH + H+ (R04536, EC 1.1.1.100). Catalysed by 3-oxoacyl-[acyl-carrier protein] reductase: fabG, IU367_11850, IU367_19465.
11. (3R)-3-Hydroxyoctanoyl-[acyl-carrier protein] => trans-Oct-2-enoyl-[acp]. (3R)-3-Hydroxyoctanoyl-[acyl-carrier protein] <=> trans-Oct-2-enoyl-[acp] + H2O (R04537, EC 4.2.1.59). Catalysed by 3-hydroxyacyl-[acyl-carrier protein] dehydratase / trans-2-decenoyl-[acyl-carrier protein] isomerase: fabA; 3-hydroxyacyl-[acyl-carrier-protein] dehydratase: fabZ.
12. trans-Oct-2-enoyl-[acp] => Octanoyl-[acp]. Octanoyl-[acp] + NAD+ <=> trans-Oct-2-enoyl-[acp] + NADH + H+ (R04958, EC 1.3.1.9). Catalysed by enoyl-[acyl-carrier protein] reductase / trans-2-enoyl-CoA reductase (NAD+): IU367_00275, IU367_08555.
13. Octanoyl-[acp] + Malonyl-[acyl-carrier protein] => 3-Oxodecanoyl-[acp]. Octanoyl-[acp] + Malonyl-[acyl-carrier protein] <=> 3-Oxodecanoyl-[acp] + CO2 + Acyl-carrier protein (R04960, EC 2.3.1.179, 2.3.1.41). Catalysed by 3-oxoacyl-[acyl-carrier-protein] synthase I: IU367_04455, fabB; 3-oxoacyl-[acyl-carrier-protein] synthase II: IU367_04470, fabF.
14. 3-Oxodecanoyl-[acp] => (3R)-3-Hydroxydecanoyl-[acyl-carrier protein]. (3R)-3-Hydroxydecanoyl-[acyl-carrier protein] + NADP+ <=> 3-Oxodecanoyl-[acp] + NADPH (R04534, EC 1.1.1.100). Catalysed by 3-oxoacyl-[acyl-carrier protein] reductase: fabG, IU367_11850, IU367_19465.
15. (3R)-3-Hydroxydecanoyl-[acyl-carrier protein] => trans-Dec-2-enoyl-[acp]. (3R)-3-Hydroxydecanoyl-[acyl-carrier protein] <=> trans-Dec-2-enoyl-[acp] + H2O (R04535, EC 4.2.1.59). Catalysed by 3-hydroxyacyl-[acyl-carrier protein] dehydratase / trans-2-decenoyl-[acyl-carrier protein] isomerase: fabA; 3-hydroxyacyl-[acyl-carrier-protein] dehydratase: fabZ.
16. trans-Dec-2-enoyl-[acp] => Decanoyl-[acp]. Decanoyl-[acp] + NAD+ <=> trans-Dec-2-enoyl-[acp] + NADH + H+ (R04961, EC 1.3.1.9). Catalysed by enoyl-[acyl-carrier protein] reductase / trans-2-enoyl-CoA reductase (NAD+): IU367_00275, IU367_08555.
17. Decanoyl-[acp] + Malonyl-[acyl-carrier protein] => 3-Oxododecanoyl-[acp]. Decanoyl-[acp] + Malonyl-[acyl-carrier protein] <=> 3-Oxododecanoyl-[acp] + CO2 + Acyl-carrier protein (R04963, EC 2.3.1.179, 2.3.1.41). Catalysed by 3-oxoacyl-[acyl-carrier-protein] synthase I: IU367_04455, fabB; 3-oxoacyl-[acyl-carrier-protein] synthase II: IU367_04470, fabF.
18. 3-Oxododecanoyl-[acp] => (3R)-3-Hydroxydodecanoyl-[acyl-carrier protein]. (3R)-3-Hydroxydodecanoyl-[acyl-carrier protein] + NADP+ <=> 3-Oxododecanoyl-[acp] + NADPH + H+ (R04964, EC 1.1.1.100). Catalysed by 3-oxoacyl-[acyl-carrier protein] reductase: fabG, IU367_11850, IU367_19465.
19. (3R)-3-Hydroxydodecanoyl-[acyl-carrier protein] => trans-Dodec-2-enoyl-[acp]. (3R)-3-Hydroxydodecanoyl-[acyl-carrier protein] <=> trans-Dodec-2-enoyl-[acp] + H2O (R04965, EC 4.2.1.59). Catalysed by 3-hydroxyacyl-[acyl-carrier protein] dehydratase / trans-2-decenoyl-[acyl-carrier protein] isomerase: fabA; 3-hydroxyacyl-[acyl-carrier-protein] dehydratase: fabZ.
20. trans-Dodec-2-enoyl-[acp] => Dodecanoyl-[acyl-carrier protein]. Dodecanoyl-[acyl-carrier protein] + NAD+ <=> trans-Dodec-2-enoyl-[acp] + NADH + H+ (R04724, EC 1.3.1.9). Catalysed by enoyl-[acyl-carrier protein] reductase / trans-2-enoyl-CoA reductase (NAD+): IU367_00275, IU367_08555.
21. Dodecanoyl-[acyl-carrier protein] + Malonyl-[acyl-carrier protein] => 3-Oxotetradecanoyl-[acp]. Dodecanoyl-[acyl-carrier protein] + Malonyl-[acyl-carrier protein] <=> 3-Oxotetradecanoyl-[acp] + CO2 + Acyl-carrier protein (R04726, EC 2.3.1.179, 2.3.1.41). Catalysed by 3-oxoacyl-[acyl-carrier-protein] synthase I: IU367_04455, fabB; 3-oxoacyl-[acyl-carrier-protein] synthase II: IU367_04470, fabF.
22. 3-Oxotetradecanoyl-[acp] => (3R)-3-Hydroxytetradecanoyl-[acyl-carrier protein]. (3R)-3-Hydroxytetradecanoyl-[acyl-carrier protein] + NADP+ <=> 3-Oxotetradecanoyl-[acp] + NADPH + H+ (R04566, EC 1.1.1.100). Catalysed by 3-oxoacyl-[acyl-carrier protein] reductase: fabG, IU367_11850, IU367_19465.
23. (3R)-3-Hydroxytetradecanoyl-[acyl-carrier protein] => trans-Tetradec-2-enoyl-[acp]. (3R)-3-Hydroxytetradecanoyl-[acyl-carrier protein] <=> trans-Tetradec-2-enoyl-[acp] + H2O (R04568, EC 4.2.1.59). Catalysed by 3-hydroxyacyl-[acyl-carrier protein] dehydratase / trans-2-decenoyl-[acyl-carrier protein] isomerase: fabA; 3-hydroxyacyl-[acyl-carrier-protein] dehydratase: fabZ.
24. trans-Tetradec-2-enoyl-[acp] => Tetradecanoyl-[acp]. Tetradecanoyl-[acp] + NAD+ <=> trans-Tetradec-2-enoyl-[acp] + NADH + H+ (R04966, EC 1.3.1.9). Catalysed by enoyl-[acyl-carrier protein] reductase / trans-2-enoyl-CoA reductase (NAD+): IU367_00275, IU367_08555.
25. Tetradecanoyl-[acp] + Malonyl-[acyl-carrier protein] => 3-Oxohexadecanoyl-[acp]. Tetradecanoyl-[acp] + Malonyl-[acyl-carrier protein] <=> 3-Oxohexadecanoyl-[acp] + CO2 + Acyl-carrier protein (R04968, EC 2.3.1.179, 2.3.1.41). Catalysed by 3-oxoacyl-[acyl-carrier-protein] synthase I: IU367_04455, fabB; 3-oxoacyl-[acyl-carrier-protein] synthase II: IU367_04470, fabF.
26. 3-Oxohexadecanoyl-[acp] => (3R)-3-Hydroxypalmitoyl-[acyl-carrier protein]. (3R)-3-Hydroxypalmitoyl-[acyl-carrier protein] + NADP+ <=> 3-Oxohexadecanoyl-[acp] + NADPH + H+ (R04543, EC 1.1.1.100). Catalysed by 3-oxoacyl-[acyl-carrier protein] reductase: fabG, IU367_11850, IU367_19465.
27. (3R)-3-Hydroxypalmitoyl-[acyl-carrier protein] => trans-Hexadec-2-enoyl-[acp]. (3R)-3-Hydroxypalmitoyl-[acyl-carrier protein] <=> trans-Hexadec-2-enoyl-[acp] + H2O (R04544, EC 4.2.1.59). Catalysed by 3-hydroxyacyl-[acyl-carrier protein] dehydratase / trans-2-decenoyl-[acyl-carrier protein] isomerase: fabA; 3-hydroxyacyl-[acyl-carrier-protein] dehydratase: fabZ.
28. trans-Hexadec-2-enoyl-[acp] => Hexadecanoyl-[acp]. Hexadecanoyl-[acp] + NAD+ <=> trans-Hexadec-2-enoyl-[acp] + NADH + H+ (R04969, EC 1.3.1.9). Catalysed by enoyl-[acyl-carrier protein] reductase / trans-2-enoyl-CoA reductase (NAD+): IU367_00275, IU367_08555.

## Reaction sequence 2 (genes listed for only part of it)
1. Palmitoyl-CoA => trans-Hexadec-2-enoyl-CoA. Palmitoyl-CoA + FAD <=> trans-Hexadec-2-enoyl-CoA + FADH2 (R01279, EC 1.3.99.-). Catalysed by acyl-CoA dehydrogenase: fadE (IU367_14105), IU367_15245.
2. trans-Hexadec-2-enoyl-CoA <=> (S)-3-Hydroxyhexadecanoyl-CoA. (S)-3-Hydroxyhexadecanoyl-CoA <=> trans-Hexadec-2-enoyl-CoA + H2O (R04738, EC 4.2.1.17). Catalysed by 3-hydroxyacyl-CoA dehydrogenase / enoyl-CoA hydratase / 3-hydroxybutyryl-CoA epimerase: fadJ (IU367_11500); 3-hydroxyacyl-CoA dehydrogenase / enoyl-CoA hydratase / 3-hydroxybutyryl-CoA epimerase / enoyl-CoA isomerase: fadB (IU367_21300).
3. (S)-3-Hydroxyhexadecanoyl-CoA <=> 3-Oxopalmitoyl-CoA. (S)-3-Hydroxyhexadecanoyl-CoA + NAD+ <=> 3-Oxopalmitoyl-CoA + NADH + H+ (R04737, EC 1.1.1.35). Catalysed by 3-hydroxyacyl-CoA dehydrogenase / enoyl-CoA hydratase / 3-hydroxybutyryl-CoA epimerase: fadJ; 3-hydroxyacyl-CoA dehydrogenase / enoyl-CoA hydratase / 3-hydroxybutyryl-CoA epimerase / enoyl-CoA isomerase: fadB.
4. 3-Oxopalmitoyl-CoA <=> Tetradecanoyl-CoA + Acetyl-CoA. Tetradecanoyl-CoA + Acetyl-CoA <=> CoA + 3-Oxopalmitoyl-CoA (R03991, EC 2.3.1.16). Catalysed by acetyl-CoA acyltransferase: fadI (IU367_11505), fadA (IU367_21305).
5. Tetradecanoyl-CoA => trans-Tetradec-2-enoyl-CoA. Tetradecanoyl-CoA + FAD <=> trans-Tetradec-2-enoyl-CoA + FADH2 (R03990, EC 1.3.99.-). Catalysed by acyl-CoA dehydrogenase: fadE, IU367_15245.
6. trans-Tetradec-2-enoyl-CoA <=> (S)-3-Hydroxytetradecanoyl-CoA. (S)-3-Hydroxytetradecanoyl-CoA <=> trans-Tetradec-2-enoyl-CoA + H2O (R04740, EC 4.2.1.17). Catalysed by 3-hydroxyacyl-CoA dehydrogenase / enoyl-CoA hydratase / 3-hydroxybutyryl-CoA epimerase: fadJ; 3-hydroxyacyl-CoA dehydrogenase / enoyl-CoA hydratase / 3-hydroxybutyryl-CoA epimerase / enoyl-CoA isomerase: fadB.
7. (S)-3-Hydroxytetradecanoyl-CoA <=> 3-Oxotetradecanoyl-CoA. (S)-3-Hydroxytetradecanoyl-CoA + NAD+ <=> 3-Oxotetradecanoyl-CoA + NADH (R04739, EC 1.1.1.35). Catalysed by 3-hydroxyacyl-CoA dehydrogenase / enoyl-CoA hydratase / 3-hydroxybutyryl-CoA epimerase: fadJ; 3-hydroxyacyl-CoA dehydrogenase / enoyl-CoA hydratase / 3-hydroxybutyryl-CoA epimerase / enoyl-CoA isomerase: fadB.
8. 3-Oxotetradecanoyl-CoA <=> Lauroyl-CoA + Acetyl-CoA. Lauroyl-CoA + Acetyl-CoA <=> CoA + 3-Oxotetradecanoyl-CoA (R03858, EC 2.3.1.16). Catalysed by acetyl-CoA acyltransferase: fadI, fadA.
9. Lauroyl-CoA => 2-trans-Dodecenoyl-CoA. Lauroyl-CoA + FAD <=> 2-trans-Dodecenoyl-CoA + FADH2 (R03857, EC 1.3.99.-). Catalysed by acyl-CoA dehydrogenase: fadE, IU367_15245.
10. 2-trans-Dodecenoyl-CoA <=> (S)-3-Hydroxydodecanoyl-CoA. (S)-3-Hydroxydodecanoyl-CoA <=> 2-trans-Dodecenoyl-CoA + H2O (R04170, EC 4.2.1.17). Catalysed by 3-hydroxyacyl-CoA dehydrogenase / enoyl-CoA hydratase / 3-hydroxybutyryl-CoA epimerase: fadJ; 3-hydroxyacyl-CoA dehydrogenase / enoyl-CoA hydratase / 3-hydroxybutyryl-CoA epimerase / enoyl-CoA isomerase: fadB.
11. (S)-3-Hydroxydodecanoyl-CoA <=> 3-Oxododecanoyl-CoA. (S)-3-Hydroxydodecanoyl-CoA + NAD+ <=> 3-Oxododecanoyl-CoA + NADH + H+ (R04741, EC 1.1.1.35). Catalysed by 3-hydroxyacyl-CoA dehydrogenase / enoyl-CoA hydratase / 3-hydroxybutyryl-CoA epimerase: fadJ; 3-hydroxyacyl-CoA dehydrogenase / enoyl-CoA hydratase / 3-hydroxybutyryl-CoA epimerase / enoyl-CoA isomerase: fadB.
12. 3-Oxododecanoyl-CoA <=> Decanoyl-CoA + Acetyl-CoA. Decanoyl-CoA + Acetyl-CoA <=> CoA + 3-Oxododecanoyl-CoA (R04742, EC 2.3.1.16). Catalysed by acetyl-CoA acyltransferase: fadI, fadA.
13. Decanoyl-CoA => trans-Dec-2-enoyl-CoA. Decanoyl-CoA + FAD <=> trans-Dec-2-enoyl-CoA + FADH2 (R04754, EC 1.3.99.-). Catalysed by acyl-CoA dehydrogenase: fadE, IU367_15245.
14. trans-Dec-2-enoyl-CoA <=> (S)-Hydroxydecanoyl-CoA. (S)-Hydroxydecanoyl-CoA <=> trans-Dec-2-enoyl-CoA + H2O (R04744, EC 4.2.1.17). Catalysed by 3-hydroxyacyl-CoA dehydrogenase / enoyl-CoA hydratase / 3-hydroxybutyryl-CoA epimerase: fadJ; 3-hydroxyacyl-CoA dehydrogenase / enoyl-CoA hydratase / 3-hydroxybutyryl-CoA epimerase / enoyl-CoA isomerase: fadB.
15. (S)-Hydroxydecanoyl-CoA <=> 3-Oxodecanoyl-CoA. Reaction R04743. No gene is listed for this step.
16. 3-Oxodecanoyl-CoA <=> Octanoyl-CoA + Acetyl-CoA. Octanoyl-CoA + Acetyl-CoA <=> CoA + 3-Oxodecanoyl-CoA (R03778, EC 2.3.1.16). Catalysed by acetyl-CoA acyltransferase: fadI, fadA.
17. Octanoyl-CoA => trans-Oct-2-enoyl-CoA. Octanoyl-CoA + FAD <=> trans-Oct-2-enoyl-CoA + FADH2 (R03777, EC 1.3.99.-). Catalysed by acyl-CoA dehydrogenase: fadE, IU367_15245.
18. trans-Oct-2-enoyl-CoA <=> (S)-3-Hydroxyoctanoyl-CoA. (S)-3-Hydroxyoctanoyl-CoA <=> trans-Oct-2-enoyl-CoA + H2O (R04746, EC 4.2.1.17). Catalysed by 3-hydroxyacyl-CoA dehydrogenase / enoyl-CoA hydratase / 3-hydroxybutyryl-CoA epimerase: fadJ; 3-hydroxyacyl-CoA dehydrogenase / enoyl-CoA hydratase / 3-hydroxybutyryl-CoA epimerase / enoyl-CoA isomerase: fadB.
19. (S)-3-Hydroxyoctanoyl-CoA <=> 3-Oxooctanoyl-CoA. (S)-3-Hydroxyoctanoyl-CoA + NAD+ <=> 3-Oxooctanoyl-CoA + NADH + H+ (R04745, EC 1.1.1.35). Catalysed by 3-hydroxyacyl-CoA dehydrogenase / enoyl-CoA hydratase / 3-hydroxybutyryl-CoA epimerase: fadJ; 3-hydroxyacyl-CoA dehydrogenase / enoyl-CoA hydratase / 3-hydroxybutyryl-CoA epimerase / enoyl-CoA isomerase: fadB.
20. 3-Oxooctanoyl-CoA <=> Hexanoyl-CoA + Acetyl-CoA. Hexanoyl-CoA + Acetyl-CoA <=> CoA + 3-Oxooctanoyl-CoA (R04747, EC 2.3.1.16). Catalysed by acetyl-CoA acyltransferase: fadI, fadA.
21. Hexanoyl-CoA => trans-Hex-2-enoyl-CoA. Hexanoyl-CoA + FAD <=> trans-Hex-2-enoyl-CoA + FADH2 (R04751, EC 1.3.99.-). Catalysed by acyl-CoA dehydrogenase: fadE, IU367_15245.
22. trans-Hex-2-enoyl-CoA <=> (S)-Hydroxyhexanoyl-CoA. (S)-Hydroxyhexanoyl-CoA <=> trans-Hex-2-enoyl-CoA + H2O (R04749, EC 4.2.1.17). Catalysed by 3-hydroxyacyl-CoA dehydrogenase / enoyl-CoA hydratase / 3-hydroxybutyryl-CoA epimerase: fadJ; 3-hydroxyacyl-CoA dehydrogenase / enoyl-CoA hydratase / 3-hydroxybutyryl-CoA epimerase / enoyl-CoA isomerase: fadB.
23. (S)-Hydroxyhexanoyl-CoA <=> 3-Oxohexanoyl-CoA. (S)-Hydroxyhexanoyl-CoA + NAD+ <=> 3-Oxohexanoyl-CoA + NADH + H+ (R04748, EC 1.1.1.35). Catalysed by 3-hydroxyacyl-CoA dehydrogenase / enoyl-CoA hydratase / 3-hydroxybutyryl-CoA epimerase: fadJ; 3-hydroxyacyl-CoA dehydrogenase / enoyl-CoA hydratase / 3-hydroxybutyryl-CoA epimerase / enoyl-CoA isomerase: fadB.
24. 3-Oxohexanoyl-CoA <=> Butanoyl-CoA + Acetyl-CoA. Acetyl-CoA + Butanoyl-CoA <=> CoA + 3-Oxohexanoyl-CoA (R01177, EC 2.3.1.16, 2.3.1.9). Catalysed by acetyl-CoA C-acetyltransferase: IU367_11565; acetyl-CoA acyltransferase: fadI, fadA.
25. Butanoyl-CoA <=> Crotonoyl-CoA. Butanoyl-CoA + FAD <=> FADH2 + Crotonoyl-CoA (R01175, EC 1.3.99.-). Catalysed by acyl-CoA dehydrogenase: fadE, IU367_15245.
26. Crotonoyl-CoA <=> (S)-3-Hydroxybutanoyl-CoA. (S)-3-Hydroxybutanoyl-CoA <=> Crotonoyl-CoA + H2O (R03026, EC 4.2.1.17). Catalysed by 3-hydroxyacyl-CoA dehydrogenase / enoyl-CoA hydratase / 3-hydroxybutyryl-CoA epimerase: fadJ; 3-hydroxyacyl-CoA dehydrogenase / enoyl-CoA hydratase / 3-hydroxybutyryl-CoA epimerase / enoyl-CoA isomerase: fadB.
27. (S)-3-Hydroxybutanoyl-CoA <=> Acetoacetyl-CoA. (S)-3-Hydroxybutanoyl-CoA + NAD+ <=> Acetoacetyl-CoA + NADH + H+ (R01975, EC 1.1.1.35). Catalysed by 3-hydroxyacyl-CoA dehydrogenase / enoyl-CoA hydratase / 3-hydroxybutyryl-CoA epimerase: fadJ; 3-hydroxyacyl-CoA dehydrogenase / enoyl-CoA hydratase / 3-hydroxybutyryl-CoA epimerase / enoyl-CoA isomerase: fadB.
28. Acetoacetyl-CoA <=> Acetyl-CoA. 2 Acetyl-CoA <=> CoA + Acetoacetyl-CoA (R00238, EC 2.3.1.16, 2.3.1.9). Catalysed by acetyl-CoA C-acetyltransferase: IU367_11565; acetyl-CoA acyltransferase: fadI, fadA.

## Reaction sequence 3 (genes listed for only part of it)
1. Acetyl-CoA => Malonyl-CoA. ATP + Acetyl-CoA + HCO3- <=> ADP + Orthophosphate + Malonyl-CoA (R00742, EC 6.4.1.2). Catalysed by acetyl-CoA carboxylase, biotin carboxylase subunit: accC (IU367_04640); acetyl-CoA carboxylase carboxyl transferase subunit alpha: accA (IU367_16020); acetyl-CoA carboxylase carboxyl transferase subunit beta: IU367_08295; acetyl-CoA carboxylase biotin carboxyl carrier protein: IU367_04645.
2. Malonyl-CoA => Malonyl-[acyl-carrier protein]. Malonyl-CoA + Acyl-carrier protein <=> CoA + Malonyl-[acyl-carrier protein] (R01626, EC 2.3.1.39). Catalysed by [acyl-carrier-protein] S-malonyltransferase: fabD (IU367_11040).
3. From the substrate of step 1: Acetyl-CoA => Acetyl-[acyl-carrier protein]. Reaction R01624. No gene is listed for this step.
4. Acetyl-[acyl-carrier protein] + Malonyl-[acyl-carrier protein] => Acetoacetyl-[acp]. Reaction R04355 (IU367_04455, fabB, IU367_04470, fabF), as in step 1 of reaction sequence 1.
* Alternative to steps 3-4: Acetyl-CoA + Malonyl-[acyl-carrier protein] => Acetoacetyl-[acp]. Acetyl-CoA + Malonyl-[acyl-carrier protein] <=> Acetoacetyl-[acp] + CoA + CO2 (R10707, EC 2.3.1.180). Catalysed by 3-oxoacyl-[acyl-carrier-protein] synthase III: IU367_11045, IU367_16515.

## Further reactions
* Hexadecanoic acid => Palmitoyl-CoA. ATP + Hexadecanoic acid + CoA <=> AMP + Palmitoyl-CoA + Diphosphate (R01280, EC 6.2.1.3). Catalysed by long-chain-fatty-acid---CoA ligase: IU367_09310, fadD (IU367_11265), IU367_18115.
* Hexadecanoyl-[acp] => 3-Oxostearoyl-[acp]. Hexadecanoyl-[acp] + Malonyl-[acyl-carrier protein] <=> 3-Oxostearoyl-[acp] + Acyl-carrier protein + CO2 (R07762, EC 2.3.1.179, 2.3.1.41). Catalysed by 3-oxoacyl-[acyl-carrier-protein] synthase I: IU367_04455, fabB; 3-oxoacyl-[acyl-carrier-protein] synthase II: IU367_04470, fabF.
* 3-Oxostearoyl-[acp] => (3R)-3-Hydroxyoctadecanoyl-[acyl-carrier protein]. 3-Oxostearoyl-[acp] + NADPH + H+ <=> (3R)-3-Hydroxyoctadecanoyl-[acyl-carrier protein] + NADP+ (R07763, EC 1.1.1.100). Catalysed by 3-oxoacyl-[acyl-carrier protein] reductase: fabG, IU367_11850, IU367_19465.
* (3R)-3-Hydroxyoctadecanoyl-[acyl-carrier protein] => (2E)-Octadecenoyl-[acp]. (3R)-3-Hydroxyoctadecanoyl-[acyl-carrier protein] <=> (2E)-Octadecenoyl-[acp] + H2O (R07764, EC 2.3.1.-, 4.2.1.-). Catalysed by 3-hydroxyacyl-[acyl-carrier-protein] dehydratase: fabZ.
* Links Stearoyl-CoA and Oleoyl-CoA. Stearoyl-CoA + 2 Ferrocytochrome b5 + Oxygen + 2 H+ <=> Oleoyl-CoA + 2 Ferricytochrome b5 + 2 H2O (R02222, EC 1.14.19.1). Catalysed by stearoyl-CoA desaturase (Delta-9 desaturase): IU367_01475.

This pathway is Fatty acid metabolism - Aeromonas bestiarum.
KEGG pathway abes01212
Class: Pathway map

## Modules complete in this genome
* beta-Oxidation, acyl-CoA synthesis (M00086)
* Fatty acid biosynthesis, initiation (M00082)
* Fatty acid biosynthesis, elongation (M00083)
* beta-Oxidation (M00087)
